One subsystem of AGORA2 Providencia alcalifaciens RIMD 1656011, a genome-scale metabolic model of Providencia alcalifaciens RIMD 1656011, version 2.01: 4 reactions and 2 genes.
Reactions are grouped by the subsystem they have in other AGORA2 strains.

1. Aminobutyraldehyde Dehydrogenase, EC 1.2.1.-, 1.2.1.19, 1.2.1.3
   4-Aminobutanal + H2O + NAD+ → 4-Aminobutanoate + 2 H+ + NADH  (cytoplasm)
   Genes: HMPREF1565_RS15225

2. 4-Aminobutyraldehyde:nad[c]+ oxidoreductase, EC 1.2.1.3
   4-Aminobutanal + H2O + NADP+ ⇌ 4-Aminobutanoate + 2 H+ + NADPH  (cytoplasm)
   Genes: HMPREF1565_RS15225

3. Aspartate 1-Decarboxylase, EC 4.1.1.11, 4.1.1.15
   L-aspartate + H+ → beta-alanine + CO2  (cytoplasm)
   Genes: HMPREF1565_RS11615

4. Beta-Aminopropion Aldehyde:NAD+ Oxidoreductase
   beta-Aminopropion aldehyde + H2O + NAD+ → beta-alanine + 2 H+ + NADH  (cytoplasm)
   Genes: HMPREF1565_RS15225

Subsystem: Beta-alanine metabolism